SRR9222089.asm1 (Gibbons-Lab/2021_microbiome_course_data): Arginine and proline metabolism
Organism: an organism or community that the file does not name
38 reactions and 27 genes.
The model file names no subsystems; reactions are grouped by the subsystem or pathway that their identifiers have in BiGG, VMH, KEGG or MetaCyc, so a group may be only a fragment of its pathway.

1. Acetylglutamate kinase, EC 2.7.2.8
   N-Acetyl-L-glutamate + ATP → N-Acetyl-L-glutamyl 5-phosphate + ADP  (cytosol)
   Genes: k141_513_7

2. N-acetyl-g-glutamyl-phosphate reductase, EC 1.2.1.38
   N-Acetyl-L-glutamate 5-semialdehyde + NADP+ + Phosphate ⇌ N-Acetyl-L-glutamyl 5-phosphate + H+ + NADPH  (cytosol)
   Genes: k141_393_41

3. Acetylornithine deacetylase, EC 3.5.1.14, 3.5.1.16
   N2-Acetyl-L-ornithine + H2O → Acetate + Ornithine  (cytosol)
   Genes: k141_433_40

4. Ornithine carbamoyltransferase, EC 2.1.3.3
   Carbamoyl phosphate + Ornithine ⇌ L-Citrulline + H+ + Phosphate  (cytosol)
   Genes: k141_350_195

5. Argininosuccinate synthase, EC 6.3.4.5
   L-Aspartate + ATP + L-Citrulline → AMP + N(omega)-(L-Arginino)succinate + H+ + Diphosphate  (cytosol)
   Genes: k141_393_42 or k141_567_233

6. Argininosuccinate lyase, EC 4.3.2.1
   N(omega)-(L-Arginino)succinate ⇌ L-Arginine + Fumarate  (cytosol)
   Genes: k141_567_233

7. Arginine decarboxylase, EC 4.1.1.19
   L-Arginine + H+ → Agmatine + CO2  (cytosol)
   Genes: k141_418_42

8. Agmatinase, EC 3.5.3.11
   Agmatine + H2O → Putrescine + Urea  (cytosol)
   Genes: k141_453_97

9. Putrescine Transaminase, EC 2.6.1.29, 2.6.1.82
   2-Oxoglutarate + Putrescine → 4-Aminobutanal + L-Glutamate  (cytosol)
   Genes: k141_543_89

10. Aminobutyraldehyde dehydrogenase, EC 1.2.1.-, 1.2.1.19, 1.2.1.3
   4-Aminobutanal + H2O + NAD+ → 4-Aminobutanoate + 2 H+ + NADH  (cytosol)
   Genes: k141_350_187 or k141_578_84

11. 4-aminobutyrate transaminase, EC 2.6.1.19
   4-Aminobutanoate + 2-Oxoglutarate → L-Glutamate + Succinic semialdehyde  (cytosol)
   Genes: k141_453_98 or k141_543_89

12. Acetylornithine transaminase, EC 2.6.1.11
   N2-Acetyl-L-ornithine + 2-Oxoglutarate ⇌ N-Acetyl-L-glutamate 5-semialdehyde + L-Glutamate  (cytosol)
   Genes: k141_393_40 or k141_453_98

13. N-acetylornithine deacetylase
   N-Acetyl-L-glutamate 5-semialdehyde + H2O → Acetate + L-Glutamate 5-semialdehyde  (cytosol)
   Genes: k141_433_40

14. Ornithine transaminase, EC 2.6.1.13
   2-Oxoglutarate + Ornithine ⇌ L-Glutamate 5-semialdehyde + L-Glutamate  (cytosol)
   Genes: k141_393_40 or k141_453_98

15. Glutamate 5-kinase, EC 2.7.2.11
   ATP + L-Glutamate → ADP + L-Glutamate 5-phosphate  (cytosol)
   Genes: k141_350_192 or k141_350_193

16. Glutamate-5-semialdehyde dehydrogenase, EC 1.2.1.41
   L-Glutamate 5-phosphate + H+ + NADPH → L-Glutamate 5-semialdehyde + NADP+ + Phosphate  (cytosol)
   Genes: k141_350_193

17. Glutamate 5 semialdehyde dehydrogenase, EC 1.2.1.41
   L-Glutamate 5-phosphate + H+ + NADH → L-Glutamate 5-semialdehyde + NAD+ + Phosphate  (cytosol)
   Genes: k141_350_193

18. Succinate-semialdehyde dehydrogenase (NAD), EC 1.2.1.16, 1.2.1.24
   H2O + NAD+ + Succinic semialdehyde → 2 H+ + NADH + Succinate  (cytosol)
   Genes: k141_578_84

19. Succinate-semialdehyde dehydrogenase (NADP), EC 1.2.1.16, 1.2.1.79
   H2O + NADP+ + Succinic semialdehyde → 2 H+ + NADPH + Succinate  (cytosol)
   Genes: k141_578_84

20. Spermidine synthase, EC 2.5.1.16
   S-Adenosylmethioninamine + Putrescine → 5-Methylthioadenosine + H+ + Spermidine  (cytosol)

21. 5  methylthioadenosine phosphorylase, EC 2.4.2.28
   5-Methylthioadenosine + Phosphate → 5-Methylthio-5-deoxy-D-ribose 1-phosphate + Adenine  (cytosol)
   Genes: k141_589_72

22. 5-methylthioribose-1-phosphate isomerase, EC 5.3.1.23
   5-Methylthio-5-deoxy-D-ribose 1-phosphate ⇌ 5-Methylthio-5-deoxy-D-ribulose 1-phosphate  (cytosol)
   Genes: k141_350_211

23. 5-Methylthio-5-deoxy-D-ribulose 1-phosphate dehydratase, EC 4.2.1.109
   5-Methylthio-5-deoxy-D-ribulose 1-phosphate → 2,3-diketo-5-methylthio-1-phosphopentane + H2O  (cytosol)

24. 2,3-diketo-5-methylthio-1-phosphopentane degradation reaction
   2,3-diketo-5-methylthio-1-phosphopentane + H2O + O2 → 2-keto-4-methylthiobutyrate + Formate + 2 H+ + Phosphate  (cytosol)

25. L Arginine pyruvate transaminase, EC 2.6.1.84
   L-Arginine + Pyruvate ⇌ 2-Oxoarginine + L-Alanine  (cytosol)
   Genes: k141_550_116

26. Ornithine Decarboxylase, EC 4.1.1.17
   H+ + Ornithine → CO2 + Putrescine  (cytosol)
   Genes: k141_578_150

27. Ornithine cyclodeaminase, EC 4.3.1.12
   Ornithine ⇌ Ammonium + L-Proline  (cytosol)

28. Proline oxidase  L proline  NAD, EC 1.5.1.2, 1.5.99.8
   NAD+ + L-Proline → 1-Pyrroline-5-carboxylate + 2 H+ + NADH  (cytosol)
   Genes: k141_350_186

29. 1-pyrroline-5-carboxylate dehydrogenase, EC 1.2.1.88, 1.5.1.12
   1-Pyrroline-5-carboxylate + 2 H2O + NAD+ → L-Glutamate + H+ + NADH  (cytosol)
   Genes: k141_350_187

30. Pyrroline-5-carboxylate reductase, EC 1.5.1.2
   1-Pyrroline-5-carboxylate + 2 H+ + NADPH → NADP+ + L-Proline  (cytosol)
   Genes: k141_350_185

31. Proline dehydrogenase, EC 1.5.-.-, 1.5.99.8
   FAD + L-Proline → 1-Pyrroline-5-carboxylate + FADH2 + H+  (cytosol)
   Genes: k141_350_187

32. Adenosylmethionine decarboxylase, EC 4.1.1.50
   S-Adenosyl-L-methionine + H+ → S-Adenosylmethioninamine + CO2  (cytosol)

33. Aminopeptidase (pro-gly)
   H2O + L-Prolinylglycine → Glycine + L-Proline  (cytosol)
   Genes: k141_453_2

34. Carbamoyl-phosphate synthase (glutamine-hydrolysing), EC 6.3.5.5
   2 ATP + L-Glutamine + H2O + Bicarbonate → 2 ADP + Carbamoyl phosphate + L-Glutamate + 2 H+ + Phosphate  (cytosol)
   Genes: k141_231_37 or k141_231_38 or k141_550_44 or (k141_231_37 and k141_231_38) or (k141_231_37 and k141_550_44) or (k141_231_38 and k141_550_177)

35. L hydroxyproline reductase  NADP, EC 1.5.1.12, 1.5.1.2
   L 1 Pyrroline 3 hydroxy 5 carboxylate + 2 H+ + NADPH ⇌ Trans 4 Hydroxy L proline + NADP+  (cytosol)
   Genes: k141_350_185

36. 5-methylthioribose kinase, EC 2.7.1.100
   5-Methylthio-D-ribose + ATP → 5-Methylthio-5-deoxy-D-ribose 1-phosphate + ADP + H+  (cytosol)
   Genes: k141_350_211

37. L-1-pyrroline-3-hydroxy-5-carboxylate dehydrogenase, EC 1.2.1.88, 1.5.1.12
   L 1 Pyrroline 3 hydroxy 5 carboxylate + 2 H2O + NAD+ → L erythro 4 Hydroxyglutamate + H+ + NADH  (cytosol)

38. L erythro 4 Hydroxyglutamate2 oxoglutarate aminotransferase, EC 2.6.1.23
   2-Oxoglutarate + L erythro 4 Hydroxyglutamate → 4 Hydroxy 2 oxoglutarate + L-Glutamate  (cytosol)
   Genes: k141_550_116 or k141_578_146